One subsystem of GCA_000010425.1 (dienerlab/2026_strain_course), a genome-scale metabolic model of an organism or community that the file does not name: 6 reactions and 3 genes.

1. S-(5-deoxy-D-ribos-5-yl)-L-homocysteine homocysteine-lyase, EC 4.4.1.21
   H2O + S-Ribosylhomocysteine <=> Homocysteine + D-Ribose  (cytosol)
   Genes: AP009256_1_510

2. 5-Methyltetrahydropteroyltri-L-glutamate:L-homocysteine S-methyltransferase, EC 2.1.1.14
   Homocysteine + 5-Methyltetrahydropteroyltri-L-glutamate => L-Methionine + Tetrahydropteroyltri-L-glutamate  (cytosol)
   Genes: AP009256_1_782
   KEGG R04405; MetaNetX MNXR101555

3. ATP:L-methionine S-adenosyltransferase, EC 2.5.1.6
   H2O + ATP + L-Methionine => PPi + Phosphate + H+ + S-Adenosyl-L-methionine  (cytosol)
   Genes: AP009256_1_561
   KEGG R00177; MetaNetX MNXR101407

4. 5-methyltetrahydropteroyltri-L-glutamate:L-selenohomocysteine Se-methyltransferase, EC 2.1.1.14
   5-Methyltetrahydropteroyltri-L-glutamate + Selenohomocysteine <=> Tetrahydropteroyltri-L-glutamate + Selenomethionine  (cytosol)
   Genes: AP009256_1_782

5. ATP:L-selenomethione S-adenosyltransferase, EC 2.5.1.6
   H2O + ATP + Selenomethionine => PPi + Phosphate + H+ + Se-Adenosylselenomethionine  (cytosol)
   Genes: AP009256_1_561
   KEGG R04771; MetaNetX MNXR104321

6. S-ribosylhomocysteine lyase, EC 4.4.1.21
   S-Ribosylhomocysteine <=> Homocysteine + 4-5-dihydroxy-2-3-pentanedione  (cytosol)
   Genes: AP009256_1_510
   KEGG R01291; MetaNetX MNXR104026

Genes: AP009256_1_561, AP009256_1_510, AP009256_1_782

Subsystem: S-adenosyl-L-methionine salvage I